One subsystem of AGORA 1.03 Lactobacillus reuteri MM2-3, a genome-scale metabolic model of Lactobacillus reuteri MM2-3: 8 reactions and 8 genes.

1. Acetyl-L,L-diaminopimelate aminotransferase
   2-Oxoglutarate + N6-Acetyl-LL-2,6-diaminoheptanedioate <-> N Acetyl L 2 amino 6 oxopimelate + L-glutamate(1-)  (cytosol)
   Genes: 585517.3.peg.1261 or 585517.3.peg.1384 or 585517.3.peg.1770

2. 6-Amino-2-oxohexanoate cyclation
   6-amino-2-oxohexanoic acid <-> 1-piperideine-2-carboxylate + H2O  (cytosol)

3. N-acetyl-L,L-diaminopimelate deacetylase irreversible
   H2O + N6-Acetyl-LL-2,6-diaminoheptanedioate -> LL-2,6-Diaminoheptanedioate + acetate  (cytosol)
   Genes: 585517.3.peg.1258

4. diaminopimelate epimerase, EC 5.1.1.7
   LL-2,6-Diaminoheptanedioate <-> meso-2,6-Diaminoheptanedioate  (cytosol)
   Genes: 585517.3.peg.1254

5. diaminopimelate decarboxylase, EC 4.1.1.20
   meso-2,6-Diaminoheptanedioate + H+ -> CO2 + L-lysinium(1+)  (cytosol)
   Genes: 585517.3.peg.1256

6. dihydrodipicolinate synthase
   L-Aspartate 4-semialdehyde + pyruvate -> 2,3-Dihydrodipicolinate + 2 H2O + H+  (cytosol)
   Genes: 585517.3.peg.1259

7. dihydrodipicolinate reductase (NADPH), EC 1.3.1.26
   2,3-Dihydrodipicolinate + H+ + NADPH -> NADP+ + 2,3,4,5-Tetrahydrodipicolinate  (cytosol)
   Genes: 585517.3.peg.1260

8. L-2-Amino-6-oxopimelate conversion to 2,3,4,5-Tetrahydrodipicolinate (spontaneous)
   L-2-Amino-6-oxopimelate -> H2O + H+ + 2,3,4,5-Tetrahydrodipicolinate  (cytosol)

Subsystem: Lysine metabolism